One subsystem of Citrus_clementina_SEED_model (dengxiao01/model_contorl), a genome-scale metabolic model of Citrus x clementina: 7 reactions and 3 genes.
The model file names no subsystems; reactions are grouped by the subsystem or pathway that their identifiers have in BiGG, VMH, KEGG or MetaCyc, so a group may be only a fragment of its pathway.

1. glutathione:NADP+ oxidoreductase, EC 1.6.4.2, 1.8.1.7
   NADP + 2 GSH <-> NADPH + H+ + Oxidized glutathione  (cytosol_0)
   Genes: Ciclev10019567m

2. glutathione:NADP+ oxidoreductase, EC 1.6.4.2, 1.8.1.7
   NADP + 2 GSH <-> NADPH + H+ + Oxidized glutathione  (stroma_0)
   Genes: Ciclev10019567m

3. glutathione:NADP+ oxidoreductase, EC 1.6.4.2, 1.8.1.7
   NADP + 2 GSH <-> NADPH + H+ + Oxidized glutathione  (mitochondria_0)
   Genes: Ciclev10019567m

4. Isocitrate NADP plus oxidoreductase decarboxylating, EC 1.1.1.42
   NADP + D-threo-Isocitric acid -> NADPH + CO2 + 2-Oxoglutarate  (cytosol_0)
   Genes: Ciclev10014816m or Ciclev10005058m

5. Isocitrate NADP plus oxidoreductase decarboxylating d0, EC 1.1.1.42
   NADP + D-threo-Isocitric acid -> NADPH + CO2 + 2-Oxoglutarate  (stroma_0)
   Genes: Ciclev10014816m or Ciclev10005058m

6. Isocitrate NADP plus oxidoreductase decarboxylating m0, EC 1.1.1.42
   NADP + D-threo-Isocitric acid -> NADPH + CO2 + 2-Oxoglutarate  (mitochondria_0)
   Genes: Ciclev10014816m or Ciclev10005058m

7. Isocitrate NADP plus oxidoreductase decarboxylating x0, EC 1.1.1.42
   NADP + D-threo-Isocitric acid -> NADPH + CO2 + 2-Oxoglutarate  (peroxisome_0)
   Genes: Ciclev10014816m or Ciclev10005058m

Subsystem: Glutathione metabolism